# Starch and sucrose metabolism - Campylobacter jejuni subsp. jejuni 81-176
KEGG pathway cjj00500
Organism: Campylobacter jejuni subsp. jejuni 81-176 (Prokaryotes > Bacteria > Campylobacterota > Campylobacter)
Derived from the reference map by orthology, which does not show that the pathway is active here.
Class: Metabolism > Carbohydrate metabolism

[Reactions]
  D-Glucose 1-phosphate => UDP-glucose. UTP + D-Glucose 1-phosphate <=> Diphosphate + UDP-glucose (R00289, EC 2.7.7.9). Catalysed by UTP--glucose-1-phosphate uridylyltransferase: galU (CJJ81176_1521).
  D-Glucose 1-phosphate <=> D-Glucose 6-phosphate (R08639, EC 5.4.2.2). Catalysed by phosphomannomutase / phosphoglucomutase: algC (CJJ81176_1406).
  D-Glucose 6-phosphate <=> D-Fructose 6-phosphate (R00771, EC 5.3.1.9). Catalysed by glucose-6-phosphate isomerase: pgi (CJJ81176_1520).
